ethanol degradation II in an organism or community that the file does not name
Subsystem of filtered-Reactions.tbl (DriesClose/Validation-PaRMMoSaHN), a genome-scale metabolic model of an organism or community that the file does not name. It holds 17 reactions and 5 genes.

1. Ethanol:NAD+ oxidoreductase, EC 1.1.1.1
   NAD + Ethanol ⇌ H+ + NADH + Acetaldehyde  (cytosol)
   Genes: KDHFCO_12640
   KEGG R00754; MetaNetX MNXR95725

2. Glycerol:NAD+ oxidoreductase, EC 1.1.1.1
   NAD + Glycerol ⇌ H+ + NADH + D-Glyceraldehyde  (cytosol)
   Genes: KDHFCO_01455 or KDHFCO_01865 or KDHFCO_06540 or KDHFCO_10675 or KDHFCO_12640
   KEGG R01036; MetaNetX MNXR95709

3. Retinol:NAD+ oxidoreductase, EC 1.1.1.1
   NAD + Retinol ⇌ H+ + NADH + Retinal  (cytosol)
   Genes: KDHFCO_12640
   KEGG R02124; MetaNetX MNXR103439

4. Propane-1,3-diol:NAD+ 1-oxidoreductase, EC 1.1.1.1
   H+ + NADH + Propanal ⇌ NAD + Optal  (cytosol)
   Genes: KDHFCO_12640
   KEGG R02377; MetaNetX MNXR95727

5. Phenylethylalcohol:NAD+ oxidoreductase, EC 1.1.1.1
   NAD + 2-phenylethanol ⇌ H+ + NADH + alpha-Tolualdehyde  (cytosol)
   Genes: KDHFCO_12640
   KEGG R02611; MetaNetX MNXR95722

6. 4-Hydroxyphenylethanol:NAD+ oxidoreductase, EC 1.1.1.1
   NAD + Tyrosol ⇌ H+ + NADH + 4-Hydroxyphenylacetaldehyde  (cytosol)
   Genes: KDHFCO_12640
   KEGG R04304; MetaNetX MNXR108795

7. rxn03282, EC 1.1.1.1
   NAD + 5beta-Cholestane-3alpha,7alpha,26-triol ⇌ H+ + NADH + 3alpha,7alpha-Dihydroxy-5beta-cholestan-26-al  (cytosol)
   Genes: KDHFCO_12640
   KEGG R04805; MetaNetX MNXR109129

8. 3,4-Dihydroxyphenylethyleneglycol:NAD+ oxidoreductase, EC 1.1.1.1
   NAD + 3,4-Dihydroxyphenylethyleneglycol ⇌ H+ + NADH + 3,4-Dihydroxymandelaldehyde  (cytosol)
   Genes: KDHFCO_12640
   KEGG R04880; MetaNetX MNXR94833

9. 3-Methylbutanol:NAD(P) oxidoreductase, EC 1.1.1.1
   NAD + Isoamyl alcohol ⇌ H+ + NADH + 3-Methylbutanal  (cytosol)
   Genes: KDHFCO_12640
   MetaNetX MNXR95720

10. 1-hydroxymethylnaphthalene:NAD+ oxidoreductase, EC 1.1.1.1
   NAD + 1-Naphthalenemethanol ⇌ H+ + NADH + 1-Naphthaldehyde  (cytosol)
   Genes: KDHFCO_12640
   KEGG R06917; MetaNetX MNXR110642

11. (2-naphthyl)methanol:NAD+ oxidoreductase, EC 1.1.1.1
   NAD + (2-Naphthyl)methanol ⇌ H+ + NADH + 2-Naphthaldehyde  (cytosol)
   Genes: KDHFCO_12640
   KEGG R06927; MetaNetX MNXR110652

12. Trichloroethanol:NAD+ oxidoreductase, EC 1.1.1.1
   H+ + NADH + Chloral hydrate → H2O + NAD + Trichloroethanol  (cytosol)
   Genes: KDHFCO_12640
   KEGG R07105; MetaNetX MNXR110813

13. alcophosphamide:NAD+ oxidoreductase, EC 1.1.1.1
   H+ + NADH + Aldophosphamide ⇌ NAD + Alcophosphamide  (cytosol)
   Genes: KDHFCO_12640
   KEGG R08281; MetaNetX MNXR111836

14. 2-phenyl-1,3-propanediol monocarbamate:NAD+ oxidoreductase, EC 1.1.1.1
   NAD + 2-Phenyl-1,3-propanediol monocarbamate ⇌ H+ + NADH + 3-Carbamoyl-2-phenylpropionaldehyde  (cytosol)
   Genes: KDHFCO_12640
   KEGG R08306; MetaNetX MNXR111858

15. 4-hydroxy-5-phenyltetrahydro-1,3-oxazin-2-one:NAD+ oxidoreductase, EC 1.1.1.1
   NAD + 4-Hydroxy-5-phenyltetrahydro-1,3-oxazin-2-one ⇌ H+ + NADH + 5-Phenyl-1,3-oxazinane-2,4-dione  (cytosol)
   Genes: KDHFCO_12640
   KEGG R08310; MetaNetX MNXR111862

16. trans-3-Chloro-2-propene-1-ol:NAD+ oxidoreductase, EC 1.1.1.1
   NAD + trans-3-Chloro-2-propene-1-ol ⇌ H+ + NADH + 3-Chloroallyl aldehyde  (cytosol)
   Genes: KDHFCO_12640
   KEGG R05233; MetaNetX MNXR109409

17. cis-3-Chloro-2-propene-1-ol:NAD+ oxidoreductase, EC 1.1.1.1
   NAD + cis-3-Chloro-2-propene-1-ol ⇌ H+ + NADH + cis-3-Chloroallyl aldehyde  (cytosol)
   Genes: KDHFCO_12640
   KEGG R05234; MetaNetX MNXR109410

Genes: KDHFCO_12640, KDHFCO_01455, KDHFCO_01865, KDHFCO_06540, KDHFCO_10675